iAalg (maureencarey/paradigm): Exchange and demand reactions
Organism: an organism or community that the file does not name
156 reactions.

Boundary reactions, extracellular, both ways: L-Arabinose; L-Asparagine; L-Aspartate; Cu+; Copper; Dodecanoate (n-C12:0); Iron (Fe3+); GDP; Isethionic acid; Potassium; Sodium; Protoheme C34H30FeN4O4; Putrescine; Taurine; Tetradecanoate (n-C14:0); Zinc; H+; Butyrate (n-C4:0); Citrate; Cold adapted KDO(2)-lipid (A); L-Carnitine; Reduced glutathione; L-Histidine; IMP; L-Lysine; Magnesium; Manganese; Molybdate; Octadecenoate (n-C18:1); Phosphate; Sulfate; Sulfoacetate; Trehalose; KDO(2)-lipid IV(A); H2O; Ergosterol; Hexadecanoate (n-C16:0); Hexadecenoate (n-C16:1); Octadecanoate (n-C18:0); L-Glutamate; O2; L-Proline; D-Ribose; Sulfite; Zymosterol; D-Fructose; D-Glucose; Ammonium; Spermidine; Thiosulfate; Calcium; L-Arginine; D-Galactose; D-Methionine; Pentanoate; Fe2+; Isobutyrate; IDP; Cys Gly; L-Glutamine; Glycine betaine; D-Mannose; GMP; Nickel; Phosphatidylethanolamine (18:0/18:2(9Z,12Z)); Phosphatidylethanolamine (18:1(11Z)/18:2(9Z,12Z)); Phosphatidylethanolamine (18:1(11Z)/18:3(5Z,9Z,12Z)); Phosphatidylethanolamine (18:1(9Z)/18:1(9Z)); Phosphatidylethanolamine (18:1(9Z)/18:4(5Z,9Z,12Z,15Z)); Phosphatidylglycerophosphate (1-(11Z)-octadecenoyl,2-hexadecanoyl, 18:1(11Z)/16:0); L-Methionine; Methanesulfonate; Decanoate (n-C10:0); Butanesulfonate; Choline; Ethanesulfonate; Hexanoate (n-C6:0); Core oligosaccharide lipid A; KDO(2)-lipid (A); Octanoate (n-C8:0); Tungstate; Fecosterol; Peptide; 3-Methylbutanoic acid; Chromate; 1-Phosphatidyl-D-myo-inositol (1-(9Z)-octadecenoyl,2-hexadecanoyl, 18:1(9Z)/16:0); Phosphatidylethanolamine (18:0/18:1(9Z)); Phosphatidylethanolamine (18:1(9Z)/18:2(9Z,12Z)); Phosphatidylglycerol (1-(11Z)-octadecenoyl,2-hexadecanoyl, 18:1(11Z)/16:0); Phosphatidylglycerol (1-(9Z)-octadecenoyl,2-hexadecanoyl, 18:1(9Z)/16:0); Phosphatidylglycerophosphate (1-(9Z)-octadecenoyl,2-hexadecanoyl, 18:1(9Z)/16:0); Cob II alamin; Tetradecenoate (n-C14:1); D-Allose; Episterol; Co2+; Phosphatidylethanolamine (18:0/18:3(5Z,9Z,12Z)); Phosphatidylethanolamine (18:0/18:4(5Z,9Z,12Z,15Z)); Phosphatidylethanolamine (18:1(11Z)/18:1(9Z)); Phosphatidylethanolamine (18:1(11Z)/18:4(5Z,9Z,12Z,15Z)); Phosphatidylethanolamine (18:2(9Z,12Z)/18:3(5Z,9Z,12Z)); Lanosterol; 1-Phosphatidyl-D-myo-inositol (1-(11Z)-octadecenoyl,2-hexadecanoyl, 18:1(11Z)/16:0); Phosphatidylethanolamine (18:1(9Z)/18:3(5Z,9Z,12Z)); Phosphatidylethanolamine (ditetradecanoyl, n-C14:0); Phosphatidylethanolamine (dihexadecanoyl, n-C16:0); Phosphatidylethanolamine (dihexadec-9enoyl, n-C16:1); Phosphatidylglycerol (dihexadecanoyl, n-C16:0); Phosphatidylglycerophosphate (didodecanoyl, n-C12:0); Phosphatidylglycerol (didodecanoyl, n-C12:0); Phosphatidylglycerophosphate (ditetradec-7-enoyl, n-C14:1); Phosphatidylglycerol (ditetradecanoyl, n-C14:0); Phosphatidylglycerol (dioctadec-11-enoyl, n-C18:1); Heptosyl-glucosyl-heptosyl-heptosyl-kdo2-lipidA; Phosphatidylglycerophosphate (dihexadec-9-enoyl, n-C16:1); Heptosyl-glucosyl-heptosyl-heptosyl-kdo2-lipidA (glucosediamine); Phosphatidylglycerophosphate (dioctadecanoyl, n-C18:0); 1,2-didodecanoyl-sn-glycerol 3-phosphate; 1,2-dioctadecanoyl-sn-glycerol 3-phosphate; 1,2-dioctadec-11-enoyl-sn-glycerol 3-phosphate; Phosphatidylethanolamine (didodecanoyl, n-C12:0); Phosphatidylethanolamine (dioctadecanoyl, n-C18:0); Phosphatidylethanolamine (dioctadec-11-enoyl, n-C18:1); Phosphatidylglycerol (ditetradec-7-enoyl, n-C14:1); Phosphatidylglycerol (dioctadecanoyl, n-C18:0); Phosphatidylglycerophosphate (ditetradecanoyl, n-C14:0); Phosphatidylserine (ditetradecanoyl, n-C14:0); Phosphatidylserine (dioctadecanoyl, n-C18:0); 1,2-ditetradec-7-enoyl-sn-glycerol 3-phosphate; Phosphatidylserine (didodecanoyl, n-C12:0); Phosphatidylserine (dihexadecanoyl, n-C16:0); 1,2-ditetradecanoyl-sn-glycerol 3-phosphate; 1,2-dihexadecanoyl-sn-glycerol 3-phosphate; Phosphatidylserine (dioctadec-11-enoyl, n-C18:1); 1,2-dihexadec-9-enoyl-sn-glycerol 3-phosphate; Phosphatidylethanolamine (ditetradec-7-enoyl, n-C14:1); Phosphatidylglycerol (dihexadec-9-enoyl, n-C16:1); Phosphatidylglycerophosphate (dihexadecanoyl, n-C16:0); Phosphatidylglycerophosphate (dioctadec-11-enoyl, n-C18:1); Phosphatidylserine (ditetradec-7-enoyl, n-C14:1); Phosphatidylserine (dihexadec-9-enoyl, n-C16:1); protein; Isoleucyl-Arginyl-Isoleucine; Cystyl-Leucyl-Threonine; Leucyl-Leucyl-Tryptophan; Arginyl-Seryl-Serine; Valyl-Leucyl-Phenylalanine; Leucylleucine; Glucomannan (n=600 repeat units, glc beta-1,4 man); Valyl-Seryl-Arginine.

Boundary reactions, extracellular, both ways: Leucyl-Tyrosyl-Tyrosine; Folate; Phosphatidylethanolamine; Glucomannan (n=6 repeat units, glc beta-1,4 man); Oxidized glutathione; Hydrogen peroxide.